One subsystem of Leaf61 (apachecolab/GEM-Generation-Pipeline), a genome-scale metabolic model of an organism or community that the file does not name: 1217 reactions and 521 genes (part 1 of 7).

1. 1,2 diacylglycerol transport via flipping (periplasm to cytoplasm, n-C16:0)
   1,2-Diacyl-sn-glycerol (dihexadecanoyl, n-C16:0) [periplasm] → 1,2-Diacyl-sn-glycerol (dihexadecanoyl, n-C16:0) [cytosol]

2. R Propane 1 2 diol dehydratase
   (R)-Propane-1,2-diol → H_2O + Propanal  (cytosol)

3. 1 Pyrroline 2 carboxylate cyclation
   5-Amino-2-oxopentanoate ⇌ 1-Pyrroline-2-carboxylate + H_2O + H+  (cytosol)
   Genes: none (spontaneous)

4. Delta1 piperideine 2 carboxylate reductase
   1-Pyrroline-2-carboxylate + 2 H+ + NADPH → NADP+ + L-Proline  (cytosol)

5. Biomass reaction
   0.000223 10-Formyltetrahydrofolate + 0.513689 L-Alanine + 0.000223 S-Adenosyl-L-methionine + 0.295792 L-Arginine + 0.241055 L-Asparagine + 0.241055 L-Aspartate + 54.1248 ATP + 0.005205 Calcium + 0.005205 Chloride + 0.000576 CoA + 0.0001 Cobalt + 0.133508 CTP + 0.000709 Copper + 0.09158 L-Cysteine + 0.026166 DATP + 0.027017 DCTP + 0.027017 DGTP + 0.026166 DTTP + 0.000223 FAD + 0.006715 Iron (II) + 0.007808 Iron (III) + 0.26316 L-Glutamine + 0.26316 L-Glutamate + 0.612638 Glycine + 0.215096 GTP + 48.6015 H_2O + 0.094738 L-Histidine + 0.290529 L-Isoleucine + 0.195193 Potassium + 0.450531 L-Leucine + 0.343161 L-Lysine + 0.153686 L-Methionine + 0.008675 Magnesium + 0.000223 5,10-Methylenetetrahydrofolate + 0.000691 Manganese + 0.0001 Menaquinol 8 + 0.001831 NAD+ + 0.000447 NADP+ + 0.185265 L-Phenylalanine + 0.221055 L-Proline + 0.000223 Pyridoxal 5'-phosphate + 0.000223 Riboflavin + 0.215792 L-Serine + 0.004338 Sulfate + 0.000223 5,6,7,8-Tetrahydrofolate + 0.000223 Thiamine diphosphate + 0.253687 L-Threonine + 0.056843 L-Tryptophan + 0.137896 L-Tyrosine + 0.1 Undecaprenyl-diphospho-N-acetylmuramoyl-(N-acetylglucosamine)-L-ala-D-glu-meso-2,6-diaminopimeloyl-D-ala-D-ala + 0.144104 UTP + 0.423162 L-Valine + 0.000341 Zinc → 53.95 ADP + 53.95 H+ + 53.9457 Phosphate + 0.773903 Diphosphate  (cytosol)

6. 1 Pyrroline 4 hydroxy 2 carboxylate aminohydrolase  decyclizing
   1 pyrroline 4 hydroxy 2 carboxylate + H_2O + H+ → 2 5 Dioxopentanoate + Ammonium  (cytosol)
   Genes: WP_056146943.1

7. 2-Methyl-4-amino-5-hydroxymethylpyrimidine diphosphatase
   2-Methyl-4-amino-5-hydroxymethylpyrimidine diphosphate + H_2O → 4-Amino-2-methyl-5-phosphomethylpyrimidine + H+ + Phosphate  (cytosol)
   Genes: WP_019923648.1

8. 3  nucleotidase  3  AMP, EC 3.1.3.6
   3 AMP + H_2O ⇌ Adenosine + Phosphate  (cytosol)
   Genes: WP_056140549.1

9. 3  nucleotidase  3  UMP, EC 3.1.3.6
   3 UMP + H_2O ⇌ Phosphate + Uridine  (cytosol)
   Genes: WP_056140549.1

10. Uridine hydrolase, EC 3.2.2.3
   H_2O + Uridine → D-Ribose + Uracil  (cytosol)
   Genes: WP_229205081.1

11. 3  nucleotidase  3  cMP, EC 3.1.3.6
   3 CMP + H_2O ⇌ Cytidine + Phosphate  (cytosol)
   Genes: WP_056140549.1

12. 3  nucleotidase  guanosine 3  phosphate, EC 3.1.3.6
   Guanosine 3 phosphate + H_2O ⇌ Guanosine + Phosphate  (cytosol)
   Genes: WP_056140549.1

13. Guanosine transport out via proton antiport (periplasm)
   Guanosine [cytosol] + H+ [periplasm] → Guanosine [periplasm] + H+ [cytosol]
   Genes: WP_056138362.1

14. Guanosine transport via diffusion (extracellular to periplasm)
   Guanosine [extracellular space] ⇌ Guanosine [periplasm]

15. Tripeptide (LalaDgluMdap) transport via ABC system (periplasm)
   L-alanine-D-glutamate-meso-2,6-diaminoheptanedioate [periplasm] + ATP [cytosol] + H_2O [cytosol] → L-alanine-D-glutamate-meso-2,6-diaminoheptanedioate [cytosol] + ADP [cytosol] + H+ [cytosol] + Phosphate [cytosol]
   Genes: WP_056145681.1

16. UDP-N-acetylmuramate:L-alanyl-gamma-D-glutamyl-meso-diaminopimelate ligase
   L-alanine-D-glutamate-meso-2,6-diaminoheptanedioate + ATP + UDP-N-acetylmuramate → ADP + H+ + Phosphate + UDP-N-acetylmuramoyl-L-alanyl-D-gamma-glutamyl-meso-2,6-diaminopimelate  (cytosol)
   Genes: WP_056137747.1

17. 4-Aminobutyraldehyde:NAD+ oxidoreductase, EC 1.2.1.3
   4-Aminobutanal + H_2O + NADP+ ⇌ 4-Aminobutanoate + 2 H+ + NADPH  (cytosol)
   Genes: WP_056142197.1

18. Tetrapeptide L,D-carboxypeptidase
   L-alanine-D-glutamate-meso-2,6-diaminoheptanedioate-D-alanine + H_2O → L-alanine-D-glutamate-meso-2,6-diaminoheptanedioate + D-Alanine  (cytosol)
   Genes: WP_082488865.1

19. D-alanine transaminase
   D-Alanine + Pyridoxal 5'-phosphate → Pyridoxamine 5'-phosphate + Pyruvate  (cytosol)
   Genes: WP_019920551.1 or WP_056143566.1 or (WP_019920551.1 and WP_056143566.1)

20. 2 succinyl 6 hydroxy 2 4 cyclohexadiene 1 carboxylate synthase, EC 2.2.1.9, 2.5.1.64, 4.1.1.71, 4.1.3.-, 4.2.99.20
   2-Oxoglutarate + H+ + Isochorismate ⇌ 2-Succinyl-6-hydroxy-2,4-cyclohexadiene-1-carboxylate + CO_2 + Pyruvate  (cytosol)

21. Phosphoribosylaminoimidazole carboxylase  ATP dependent
   5-amino-1-(5-phospho-D-ribosyl)imidazole + ATP + CO_2 + H_2O → 5-amino-1-(5-phospho-D-ribosyl)imidazole-4-carboxylate + ADP + 2 H+ + Phosphate  (cytosol)
   Genes: WP_056137985.1 and WP_056137987.1

22. Phosphoribosylaminoimidazole carboxylase (mutase rxn), EC 5.4.99.18
   5-amino-1-(5-phospho-D-ribosyl)imidazole-4-carboxylate ⇌ 5-phosphoribosyl-5-carboxyaminoimidazole  (cytosol)
   Genes: WP_056137987.1

23. GCDH
   Glutaryl-CoA mitochondria ⇌ Crotonoyl-CoA + CO_2 + H+  (cytosol)
   Genes: WP_056137977.1

24. 3 hydroxyacyl CoA dehydratase  3 hydroxybutanoyl CoA, EC 4.2.1.150, 4.2.1.17, 4.2.1.55
   S 3 Hydroxybutyryl CoA ⇌ Crotonoyl-CoA + H_2O  (cytosol)
   Genes: WP_056143351.1

25. T2ECR
   Crotonoyl-CoA + H+ + NADPH → Butanoyl-CoA + NADP+  (cytosol)
   Genes: WP_056139032.1

26. Isobutyryl-CoA mutase, EC 5.4.99.13
   Butanoyl-CoA ⇌ Isobutyryl-CoA  (cytosol)
   Genes: WP_056142364.1

27. Tetrapeptide (LalaDgluMdapDala) transport via ABC system (periplasm)
   L-alanine-D-glutamate-meso-2,6-diaminoheptanedioate-D-alanine [periplasm] + ATP [cytosol] + H_2O [cytosol] → L-alanine-D-glutamate-meso-2,6-diaminoheptanedioate-D-alanine [cytosol] + ADP [cytosol] + H+ [cytosol] + Phosphate [cytosol]
   Genes: WP_056145681.1

28. UDP-N-acetylmuramate:L-alanyl-gamma-D-glutamyl-meso-diaminopimelate-D-alanine ligase
   L-alanine-D-glutamate-meso-2,6-diaminoheptanedioate-D-alanine + ATP + UDP-N-acetylmuramate → ADP + H+ + Phosphate + UDP-N-acetylmuramoyl-L-alanyl-D-gamma-glutamyl-meso-2,6-diaminopimelate-D-alanine  (cytosol)
   Genes: WP_056137747.1

29. UDP-N-acetylmuramoyl-L-alanyl-D-gamma-glutamyl-meso-2,6-diaminopimelate-D-alanine L,D-carboxypeptidase
   H_2O + UDP-N-acetylmuramoyl-L-alanyl-D-gamma-glutamyl-meso-2,6-diaminopimelate-D-alanine → D-Alanine + UDP-N-acetylmuramoyl-L-alanyl-D-gamma-glutamyl-meso-2,6-diaminopimelate  (cytosol)
   Genes: WP_082488865.1

30. 4 (Phosphooxy pentanoyl CoA mutase
   2 Pentenoyl CoA + H_2O → 3-Hydroxypentoyl-CoA  (cytosol)

31. 3-hydroxyacyl-CoA dehydrogenase (3-hydroxyacyl-CoA dehydrogenase (3-oxovaleryl-CoA))
   3-Ocopentanoyl-CoA + H+ + NADH ⇌ 3-Hydroxypentoyl-CoA + NAD+  (cytosol)
   Genes: WP_056139014.1

32. 3-hydroxyacyl-CoA dehydratase (3-hydroxypentanoyl-CoA)
   3-Hydroxypentoyl-CoA ⇌ H_2O + Pent-2-enoyl-CoA  (cytosol)
   Genes: WP_056139030.1 or WP_056143351.1 or WP_056147194.1 or WP_056148588.1

33. L oxoproline transport via ABC system
   5-Oxoproline [periplasm] + ATP [cytosol] + H_2O [cytosol] → 5-Oxoproline [cytosol] + ADP [cytosol] + H+ [cytosol] + Phosphate [cytosol]

34. 4 acetamidobutyrate deacetylase, EC 3.5.1.63
   4 Acetamidobutanoate + H_2O → 4-Aminobutanoate + Acetate  (cytosol)

35. Acetyl-CoA:oxalate CoA-transferase
   Acetyl-CoA + Oxalate ⇌ Acetate + Oxalyl-CoA  (cytosol)
   Genes: WP_056143342.1

36. N-acetylmuramate 6-phosphate hydrolase, EC 4.2.1.126
   N-acetylmuramate 6-phosphate + H_2O → N-Acetyl-D-glucosamine 6-phosphate + D-Lactate  (cytosol)

37. Acid phosphatase (FMN), EC 3.1.3.102, 3.1.3.2
   FMN C17H19N4O9P + H_2O → Phosphate + Riboflavin  (cytosol)
   Genes: WP_056138186.1

38. Acetoin transport via ABC system
   R Acetoin [extracellular space] + ATP [cytosol] + H_2O [cytosol] → R Acetoin [cytosol] + ADP [cytosol] + H+ [cytosol] + Phosphate [cytosol]
   Genes: WP_056142537.1 or (WP_056138483.1 and WP_056145050.1 and WP_056148220.1)

39. Acetoin dehydrogenase
   R Acetoin + CoA + NAD+ → Acetaldehyde + Acetyl-CoA + H+ + NADH  (cytosol)
   Genes: WP_056145584.1

40. AAAN
   Acetaldehyde + Acetyl-CoA + H+ + NADH ⇌ S-acetoin + CoA + NAD+  (cytosol)

41. Acetyl CoA C acyltransferase  dodecanoyl CoA
   Acetyl-CoA + Dodecanoyl CoA n C120CoA ⇌ 3-Oxotetradecanoyl-CoA + CoA  (cytosol)
   Genes: WP_056146934.1

42. Acetyl-CoA acyltransferase (hexadecanoyl-CoA), (r)
   3-Oxooctadecanoyl-CoA + CoA ⇌ Acetyl-CoA + Palmitoyl-CoA (n-C16:0CoA)  (cytosol)
   Genes: WP_056142885.1

43. Glycine betaine CoA C acetyltransferase
   CoA + 3 dehydrocarnitine coenzyme A ⇌ Acetyl-CoA + Glycine betaine coenzyme A  (cytosol)
   Genes: WP_056142479.1

44. B-ketoacyl synthetase (n-C18:1)
   Acetyl-CoA + 22 H+ + 8 Malonyl CoA + 15 NADPH → 8 CO_2 + 9 CoA + 7 H_2O + 15 NADP+ + Octadecenoate (n-C18:1)  (cytosol)
   Genes: (WP_056139243.1 and WP_056139245.1 and WP_056148586.1) or (WP_056139243.1 and WP_056139245.1 and WP_056145556.1 and WP_056148586.1)

45. Acetoin efflux  via ABC system
   R Acetoin [cytosol] + ATP [cytosol] + H_2O [cytosol] → R Acetoin [extracellular space] + ADP [cytosol] + H+ [cytosol] + Phosphate [cytosol]
   Genes: WP_056138483.1 and WP_056145050.1 and WP_056148220.1

46. ADPribose diphosphatase
   ADPribose + H_2O → AMP + 2 H+ + Alpha-D-Ribose 5-phosphate  (cytosol)
   Genes: WP_056143696.1

47. Ribose 5-phosphate phosphatase
   H_2O + Alpha-D-Ribose 5-phosphate → Phosphate + D-Ribose  (cytosol)
   Genes: WP_056148644.1

48. N-Acetyl-D-glucosamine(anhydrous)N-Acetylmuramyl-tripeptide amidase
   N-Acetyl-D-glucosamine(anhydrous)N-Acetylmuramyl-tripeptide + H_2O → L-alanine-D-glutamate-meso-2,6-diaminoheptanedioate + N-Acetyl-D-glucosamine(anhydrous)N-Acetylmuramic acid  (cytosol)
   Genes: WP_056137770.1

49. N-Acetyl-D-glucosamine(anhydrous)N-Acetylmuramyl beta -1,4-N-acetylglucosaminidase
   N-Acetyl-D-glucosamine(anhydrous)N-Acetylmuramic acid + H_2O → N-Acetyl-D-glucosamine + 1,6-anhydrous-N-Acetylmuramate  (cytosol)
   Genes: WP_056138342.1

50. 1,6-anhydrous-N-Acetylmuramate kinase
   1,6-anhydrous-N-Acetylmuramate + ATP + H_2O → N-acetylmuramate 6-phosphate + ADP + H+  (cytosol)
   Genes: WP_056142036.1

51. N-Acetyl-D-glucosamine(anhydrous)N-Acetylmuramyl-tripeptide beta -1,4-N-acetylglucosaminidase
   N-Acetyl-D-glucosamine(anhydrous)N-Acetylmuramyl-tripeptide + H_2O → N-Acetyl-D-glucosamine + 1,6-anhydrous-N-Acetylmuramyl-tripeptide  (cytosol)
   Genes: WP_056138342.1

52. Anhydrous-N-Acetylmuramyl-tripeptide amidase
   1,6-anhydrous-N-Acetylmuramyl-tripeptide + H_2O → L-alanine-D-glutamate-meso-2,6-diaminoheptanedioate + 1,6-anhydrous-N-Acetylmuramate  (cytosol)
   Genes: WP_056137770.1

53. N-Acetyl-D-glucosamine(anhydrous)N-Acetylmuramyl-tetrapeptide amidase
   N-Acetyl-D-glucosamine(anhydrous)N-Acetylmuramyl-tetrapeptide + H_2O → L-alanine-D-glutamate-meso-2,6-diaminoheptanedioate-D-alanine + N-Acetyl-D-glucosamine(anhydrous)N-Acetylmuramic acid  (cytosol)
   Genes: WP_056137770.1

54. N-Acetyl-D-glucosamine(anhydrous)N-Acetylmuramyl-tetrapeptide L,D-carboxypeptidase
   N-Acetyl-D-glucosamine(anhydrous)N-Acetylmuramyl-tetrapeptide + H_2O → D-Alanine + N-Acetyl-D-glucosamine(anhydrous)N-Acetylmuramyl-tripeptide  (cytosol)
   Genes: WP_082488865.1

55. N-Acetyl-D-glucosamine(anhydrous)N-Acetylmuramyl-tetrapeptide beta -1,4-N-acetylglucosaminidase
   N-Acetyl-D-glucosamine(anhydrous)N-Acetylmuramyl-tetrapeptide + H_2O → N-Acetyl-D-glucosamine + 1,6-anhydrous-N-Acetylmuramyl-tetrapeptide  (cytosol)
   Genes: WP_056138342.1

56. Anhydrous-N-Acetylmuramyl-tetrapeptide amidase
   1,6-anhydrous-N-Acetylmuramyl-tetrapeptide + H_2O → L-alanine-D-glutamate-meso-2,6-diaminoheptanedioate-D-alanine + 1,6-anhydrous-N-Acetylmuramate  (cytosol)
   Genes: WP_056137770.1

57. Anhydrous-N-Acetylmuramyl-tetrapeptide L,D-carboxypeptidase
   1,6-anhydrous-N-Acetylmuramyl-tetrapeptide + H_2O → D-Alanine + 1,6-anhydrous-N-Acetylmuramyl-tripeptide  (cytosol)
   Genes: WP_082488865.1

58. Autoinducer-2 ABC transporter
   ATP [cytosol] + H_2O [cytosol] + (2R,4S)-2-methyl-2,3,3,4-tetrahydroxytetrahydrofuran [periplasm] → ADP [cytosol] + H+ [cytosol] + (2R,4S)-2-methyl-2,3,3,4-tetrahydroxytetrahydrofuran [cytosol] + Phosphate [cytosol]
   Genes: WP_019921194.1 and WP_056145537.1 and WP_056148381.1 and WP_227012061.1

59. Quorum signal AI-2 exporter
   (2R,4S)-2-methyl-2,3,3,4-tetrahydroxytetrahydrofuran [cytosol] → (2R,4S)-2-methyl-2,3,3,4-tetrahydroxytetrahydrofuran [periplasm]
   Genes: WP_229204911.1

60. D-alanyl-D-alanine (DalaDala) transport via ABC system (periplasm)
   D-Alanyl-D-alanine [periplasm] + ATP [cytosol] + H_2O [cytosol] → ADP [cytosol] + D-Alanyl-D-alanine [cytosol] + H+ [cytosol] + Phosphate [cytosol]
   Genes: WP_056145678.1

61. Dipeptide transport via ABC system ala-gln
   Ala-Gln [extracellular space] + ATP [cytosol] + H_2O [cytosol] → ADP [cytosol] + Ala-Gln [cytosol] + H+ [cytosol] + Phosphate [cytosol]
   Genes: WP_056148279.1

62. Aminopeptidase
   Ala-Gln + H_2O ⇌ L-Alanine + L-Glutamine  (cytosol)
   Genes: WP_056137845.1

63. L 3 aminoisobutyrate transaminase
   L-Alanine + (S)-Methylmalonate semialdehyde ⇌ L-3-Amino-isobutanoate + Pyruvate  (cytosol)
   Genes: WP_056137563.1

64. Acetolactate synthase (step 2)
   2-(alpha-Hydroxyethyl)thiamine diphosphate + Pyruvate → (S)-2-Acetolactate + Thiamine diphosphate  (cytosol)
   Genes: WP_026637011.1 or WP_056140990.1 or WP_056143586.1

65. 2-alpha-Hydroxyethylthiamine diphosphate lipoamide
   Hydroxy ethyl Thiamin diphosphate + Lipoamide ⇌ S-Acetyldihydrolipoamide + Thiamine diphosphate  (cytosol)
   Genes: WP_056140990.1

66. D3AIBT
   D-3-Amino-isobutanoate + Pyruvate ⇌ 2-Methyl-3-oxopropanoate + L-Alanine  (cytosol)

67. Alanine transaminase
   L-Alanine + Pyridoxal 5'-phosphate → Pyridoxamine 5'-phosphate + Pyruvate  (cytosol)
   Genes: WP_019920551.1 or WP_056143566.1 or (WP_019920551.1 and WP_056143566.1)

68. Pyridoxamine-pyruvic transaminase
   Pyridoxamine + Pyruvate ⇌ L-Alanine + Pyridoxal  (cytosol)

69. L-alanine export via facilited diffusion
   L-Alanine [cytosol] → L-Alanine [periplasm]

70. L-alanine transport via ABC system (periplasm)
   L-Alanine [periplasm] + ATP [cytosol] + H_2O [cytosol] → ADP [cytosol] + L-Alanine [cytosol] + H+ [cytosol] + Phosphate [cytosol]
   Genes: (WP_056142398.1 and WP_229205192.1) or (WP_056144319.1 and WP_056144322.1) or (WP_056140901.1 and WP_056141002.1 and WP_056141940.1 and WP_056144322.1) or (WP_056140894.1 and WP_056140897.1 and WP_056140901.1 and WP_056141002.1 and WP_056141940.1)

71. Aminopeptidase
   Ala-L-Thr-L + H_2O ⇌ L-Alanine + L-Threonine  (cytosol)
   Genes: WP_056137845.1

72. Aminopeptidase
   L-alanylglycine + H_2O ⇌ L-Alanine + Glycine  (cytosol)
   Genes: WP_056137845.1

73. Aminopeptidase
   Ala-Leu + H_2O ⇌ L-Alanine + L-Leucine  (cytosol)
   Genes: WP_056137845.1

74. Aminopeptidase
   Ala-His + H_2O ⇌ L-Alanine + L-Histidine  (cytosol)
   Genes: WP_056137845.1

75. Cysteine desulfurase
   L-Cysteine ⇌ L-Alanine + Sulfur  (cytosol)
   Genes: WP_056143551.1

76. Gly-Leu aminopeptidase
   Gly-Leu + H_2O ⇌ Glycine + H+ + L-Leucine  (cytosol)
   Genes: WP_056137845.1

77. Aminopeptidase
   Gly asp L + H_2O ⇌ L-Aspartate + Glycine  (cytosol)
   Genes: WP_056137845.1

78. L Aspartate 3 hydroxylase
   2-Oxoglutarate + L-Aspartate + O_2 → Erythro 3 HydroxyL aspartate + CO_2 + Succinate  (cytosol)
   Genes: WP_082488661.1

79. Ferribactin synthase  P putida specific
   L-2,4-Diaminobutanoate + Erythro 3 HydroxyL aspartate + L-Aspartate + Glycine + H+ + N5 hydroxyL ornithine + Ornithine + L-Serine → Ferribactin Pputida KT2440 specific + 6 H_2O  (cytosol)
   Genes: WP_056140225.1 and WP_162241430.1 and WP_229205043.1

80. Ferribactin  ABC system  cytoplasm to periplasm
   ATP [cytosol] + Ferribactin Pputida KT2440 specific [cytosol] + H_2O [cytosol] → ADP [cytosol] + Ferribactin Pputida KT2440 specific [periplasm] + H+ [cytosol] + Phosphate [cytosol]
   Genes: WP_082488657.1

81. Pyoverdine maduration I
   Ferribactin Pputida KT2440 specific → Pyoverdine precursor I  (periplasm)
   Genes: WP_056139623.1 and WP_056142730.1

82. Pyoverdine maduration 2
   Pyoverdine precursor I → Pyoverdine P putida specific  (periplasm)

83. Pyoverdine export system
   ATP [cytosol] + H_2O [cytosol] + Pyoverdine P putida specific [periplasm] → ADP [cytosol] + H+ [cytosol] + Phosphate [cytosol] + Pyoverdine P putida specific [extracellular space]
   Genes: WP_056142537.1 and WP_056146134.1

84. Ferripyoverdine complex formation  P putida KT2440 specific
   Iron (III) + Pyoverdine P putida specific ⇌ Ferrypyoverdine P putida KT2440 specific  (extracellular space)
   Genes: none (spontaneous)

85. L Alaninylglutamate  LalaLglu  transport via ABC system  periplasm
   L-alanine-L-glutamate [periplasm] + ATP [cytosol] + H_2O [cytosol] → L-alanine-L-glutamate [cytosol] + ADP [cytosol] + H+ [cytosol] + Phosphate [cytosol]
   Genes: WP_056145678.1

86. Dipeptide transport via ABC system ala-gly
   L-alanylglycine [extracellular space] + ATP [cytosol] + H_2O [cytosol] → ADP [cytosol] + L-alanylglycine [cytosol] + H+ [cytosol] + Phosphate [cytosol]
   Genes: WP_056148279.1

87. L Alaninylhistidine  Ala His  transport via ABC system  periplasm
   L alaninylhistidine [periplasm] + ATP [cytosol] + H_2O [cytosol] → ADP [cytosol] + L alaninylhistidine [cytosol] + H+ [cytosol] + Phosphate [cytosol]
   Genes: WP_056145678.1

88. Aminopeptidase  Ala His
   L alaninylhistidine + H_2O → L-Alanine + L-Histidine  (cytosol)
   Genes: WP_056139159.1 or WP_056141227.1

89. Dipeptide transport via ABC system ala-his
   Ala-His [extracellular space] + ATP [cytosol] + H_2O [cytosol] → ADP [cytosol] + Ala-His [cytosol] + H+ [cytosol] + Phosphate [cytosol]
   Genes: WP_056148279.1

90. L Alaninylleucine  Ala Leu  transport via ABC system  periplasm
   L alaninylleucine [periplasm] + ATP [cytosol] + H_2O [cytosol] → ADP [cytosol] + L alaninylleucine [cytosol] + H+ [cytosol] + Phosphate [cytosol]
   Genes: WP_056145678.1

91. Aminopeptidase  Ala Leu
   L alaninylleucine + H_2O → L-Alanine + L-Leucine  (cytosol)
   Genes: WP_056139159.1 or WP_056141227.1

92. Dipeptide transport via ABC system ala-leu
   Ala-Leu [extracellular space] + ATP [cytosol] + H_2O [cytosol] → ADP [cytosol] + Ala-Leu [cytosol] + H+ [cytosol] + Phosphate [cytosol]
   Genes: WP_056148279.1

93. L Alaninylthreonine  Ala thr  transport via ABC system  periplasm
   L alaninylthreonine [periplasm] + ATP [cytosol] + H_2O [cytosol] → ADP [cytosol] + L alaninylthreonine [cytosol] + H+ [cytosol] + Phosphate [cytosol]
   Genes: WP_056145678.1

94. Aminopeptidase  Ala Thr
   L alaninylthreonine + H_2O → L-Alanine + L-Threonine  (cytosol)
   Genes: WP_056139159.1 or WP_056141227.1

95. Phospho-threonine phosphatase
   H_2O + L-Threonine O-3-phosphate ⇌ Phosphate + L-Threonine  (cytosol)

96. Threonine aldolase, EC 4.1.2.48, 4.1.2.5
   L-Threonine → Acetaldehyde + Glycine  (cytosol)
   Genes: WP_019920551.1 or WP_056143566.1 or WP_056148170.1

97. Aminopeptidase
   Gly-Gln + H_2O ⇌ L-Glutamine + Glycine  (cytosol)
   Genes: WP_056137845.1

98. Aminopeptidase
   Gly-Met + H_2O ⇌ Glycine + L-Methionine  (cytosol)
   Genes: WP_056137845.1

99. Gly-Cys aminopeptidase
   Gly-Cys + H_2O ⇌ L-Cysteine + Glycine + H+  (cytosol)
   Genes: WP_056137845.1

100. Cysteine lyase (nadph)
   L-Cysteine + H+ + NADPH → L-Alanine + Hydrogen sulfide + NADP+  (cytosol)
   Genes: WP_056142730.1

101. H2s transport (diffusion)
   Hydrogen sulfide [cytosol] ⇌ Hydrogen sulfide [extracellular space]
   Genes: none (spontaneous)

102. O-succinylhomoserine lyase (H2S), EC 2.5.1.-, 2.5.1.48
   Hydrogen sulfide + O-Succinyl-L-homoserine ⇌ H+ + L-Homocysteine + Succinate  (cytosol)
   Genes: WP_056138928.1

103. MS_1
   L-Homocysteine + 5 Methyltetrahydropteroyltri L glutamate C25H36N8O12 ⇌ Tetrahydropteroyltri L glutamate C24H34N8O12 + L-Methionine  (cytosol)
   Genes: WP_019920551.1

104. Methionine oxidation (spontaneous)
   Hydrogen peroxide + L-Methionine → H_2O + L-Methionine Sulfoxide  (cytosol)
   Genes: none (spontaneous)

105. Dipeptide transport via ABC system ala-thr
   Ala-L-Thr-L [extracellular space] + ATP [cytosol] + H_2O [cytosol] → ADP [cytosol] + Ala-L-Thr-L [cytosol] + H+ [cytosol] + Phosphate [cytosol]
   Genes: WP_056148279.1

106. L Alaninyltryptophan  Ala Trp  transport via ABC system  periplasm
   L alaninyltryptophan [periplasm] + ATP [cytosol] + H_2O [cytosol] → ADP [cytosol] + L alaninyltryptophan [cytosol] + H+ [cytosol] + Phosphate [cytosol]
   Genes: WP_056145678.1

107. Aminopeptidase  Ala Trp
   L alaninyltryptophan + H_2O → L-Alanine + L-Tryptophan  (cytosol)
   Genes: WP_056139159.1 or WP_056141227.1

108. L-alanine transport via ABC system
   L-Alanine [extracellular space] + ATP [cytosol] + H_2O [cytosol] → ADP [cytosol] + L-Alanine [cytosol] + H+ [cytosol] + Phosphate [cytosol]
   Genes: WP_056137635.1 or (WP_056140894.1 and WP_056140901.1 and WP_056142663.1 and WP_200931105.1)

109. Aldehyde dehydrogenase  propanal  NAD
   H_2O + NAD+ + Propanal → 2 H+ + NADH + Propionate (n-C3:0)  (cytosol)
   Genes: WP_056137571.1

110. Aldehyde dehydrogenase (propanal, NADP)
   H_2O + NADP+ + Propanal → 2 H+ + NADPH + Propionate (n-C3:0)  (cytosol)
   Genes: WP_056142197.1

111. Aldehyde dehydrogenase (butanal, NAD)
   Butanal + H_2O + NAD+ → Butyrate (n-C4:0) + 2 H+ + NADH  (cytosol)
   Genes: WP_056137571.1

112. Aldehyde dehydrogenase  methylmalonate semialdehyde  NAD
   H_2O + S Methylmalonate semialdehyde + NAD+ → 2 H+ + Methylmalonate + NADH  (cytosol)
   Genes: WP_056137571.1

113. ALDH_1
   H_2O + (S)-Methylmalonate semialdehyde + NAD+ ⇌ 2 H+ + Methylmalonate + NADH  (cytosol)

114. Aldehyde dehydrogenase  pentanal  NAD, EC 1.2.1.19, 1.2.1.24, 1.2.1.3
   H_2O + NAD+ + Pentanal → 2 H+ + NADH + Pentanoate  (cytosol)
   Genes: WP_056137571.1

115. Fatty acid  CoA ligase  pentanoate
   ATP + CoA + Pentanoate → AMP + Diphosphate + Pentanoyl-CoA  (cytosol)

116. Acyl-CoA dehydrogenase (pentanoyl-CoA)
   FAD + Pentanoyl-CoA ⇌ FADH2 + Pent-2-enoyl-CoA  (cytosol)
   Genes: WP_056139032.1 or WP_056142880.1 or WP_056145495.1 or WP_056148420.1

117. Aldehyde dehydrogenase  hexanal  NAD, EC 1.2.1.3, 1.2.1.36, 1.2.1.48, 1.2.1.5
   H_2O + Hexanal + NAD+ → 2 H+ + Hexanoate (n-C6:0) + NADH  (cytosol)
   Genes: WP_056137571.1

118. Aminopeptidase
   H_2O + Lysine-glutamine-glycine tripeptide → L-Glutamate + Glycine + L-Lysine  (cytosol)
   Genes: WP_056137845.1

119. Prephenate transaminase
   L-Glutamate + H+ + Prephenate ⇌ L-Arogenate + 2-Oxoglutarate  (cytosol)
   Genes: WP_056143456.1

120. DABA aminotransferase
   L-2,4-Diaminobutanoate + 2-Oxoglutarate + H+ ⇌ L-Aspartate 4-semialdehyde + L-Glutamate  (cytosol)
   Genes: WP_056137882.1

121. L aspartate semialdehyde dehydrogenase  NADP
   L-Aspartate 4-semialdehyde + H_2O + NADP+ → L-Aspartate + 2 H+ + NADPH  (cytosol)
   Genes: WP_056146242.1

122. L-aspartate oxidase
   L-Aspartate + Ubiquinone-8 → H+ + Iminoaspartate + Ubiquinol-8  (cytosol)
   Genes: WP_056145276.1

123. L-aspartate oxidase
   L-Aspartate + Menaquinone 8 → H+ + Iminoaspartate + Menaquinol 8  (cytosol)
   Genes: WP_056145276.1

124. Quinol monooxygenase (menaquinol 8)
   Menaquinol 8 + 2 O_2 → 2 H+ + Menaquinone 8 + 2 Superoxide anion  (cytosol)

125. Formate Dehydrogenase (menaquinone-8) (periplasm)
   Formate [periplasm] + 2 H+ [cytosol] + Menaquinone 8 [cytosol] → CO_2 [periplasm] + H+ [periplasm] + Menaquinol 8 [cytosol]
   Genes: WP_019920354.1 or (WP_019920354.1 and WP_082488809.1)

126. Selenate reductase
   Menaquinol 8 + Selenate → H_2O + Menaquinone 8 + Selenite  (cytosol)
   Genes: WP_056145397.1

127. Aminopeptidase
   Glycine-glycine-glutamine tripeptide + H_2O → L-Glutamine + 2 Glycine  (cytosol)
   Genes: WP_056137845.1

128. Gly-Phe aminopeptidase
   Gly-Phe + H_2O ⇌ Glycine + H+ + L-Phenylalanine  (cytosol)
   Genes: WP_056137845.1

129. Gly-Try aminopeptidase
   Gly-Tyr + H_2O ⇌ Glycine + H+ + L-Tyrosine  (cytosol)
   Genes: WP_056137845.1

130. Phenylalanine racemase
   L-Phenylalanine ⇌ 2 H+ + D-phenylalanine  (cytosol)

131. D Amino acid dehydrogenase  phe D
   FAD + H_2O + 2 H+ + D-phenylalanine → FADH2 + Ammonium + Phenylpyruvate  (cytosol)
   Genes: WP_056146178.1

132. L Phenylalanine tetrahydrobiopterinoxygen oxidoreductase  Tetrahydromonapterin
   O_2 + L-Phenylalanine + Tetrahydromonapterin → Dihydromonapterin + H_2O + L-Tyrosine  (cytosol)

133. Dihydromonapterin reductase
   Dihydromonapterin + H+ + NADH → NAD+ + Tetrahydromonapterin  (cytosol)
   Genes: WP_056141738.1

134. Aminopeptidase
   H_2O + Serine-glutamine-glycine tripeptide → L-Glutamate + Glycine + L-Serine  (cytosol)
   Genes: WP_056137845.1

135. Glutamate dehydrogenase (NAD), EC 1.4.1.2, 1.4.1.3, 1.4.1.4
   L-Glutamate + H_2O + NAD+ ⇌ 2-Oxoglutarate + 2 H+ + NADH + Ammonia  (cytosol)
   Genes: WP_056138638.1

136. D Lysine2 oxoglutarate aminotransferase
   2-Oxoglutarate + D-Lysine ⇌ 6-Amino-2-oxohexanoate + D-Glutamate  (cytosol)

137. DACL
   4-aminobenzoate-glutamate + H_2O + H+ ⇌ 4-Aminobenzoate + D-Glutamate  (cytosol)

138. R00457
   2-Oxoglutarate + L-Lysine ⇌ L 2 Aminoadipate 6 semialdehyde + L-Glutamate  (cytosol)

139. Gamma glutamyl cadaverine synthase
   1,5-Diaminopentane + ATP + L-Glutamate → ADP + Gamma glutamyl cadaverine synthase + H+ + Phosphate  (cytosol)
   Genes: WP_056138053.1

140. Gamma glutamyl cadaverine oxidase
   Gamma glutamyl cadaverine synthase + H_2O + O_2 → Gamma glutamyl delta Aminopentanal + Hydrogen peroxide + Ammonium  (cytosol)

141. Gamma glutamyl delta aminovalerate dehydrogenase
   Gamma glutamyl delta Aminopentanal + H_2O + NAD+ ⇌ Gamma glutamyl gamma delta Aminovalerate acid + 2 H+ + NADH  (cytosol)
   Genes: WP_056138049.1

142. Gamma glutamyl delta amino valeric acid hydrolase
   Gamma glutamyl gamma delta Aminovalerate acid + H_2O → 5-Aminopentanoate + L-Glutamate  (cytosol)
   Genes: WP_056138055.1

143. Gamma glutamyl diaminopropane synthase
   1 3 Diaminopropane + ATP + L-Glutamate → ADP + Gamma glutamyl diaminopropane + H+ + Phosphate  (cytosol)
   Genes: WP_056138053.1

144. Gamma glutamyl diaminopropane oxidase
   Gamma glutamyl diaminopropane + H_2O + O_2 → Gamma glutamyl beta Aminopropion aldehyde + Hydrogen peroxide + Ammonium  (cytosol)

145. Gamma glutamyl beta aminopropionate dehydrogenase
   Gamma glutamyl beta Aminopropion aldehyde + H_2O + NAD+ ⇌ Gamma glutamyl gamma beta Aminopropionate + 2 H+ + NADH  (cytosol)
   Genes: WP_056138049.1

146. Gamma glutamyl beta aminopropionic acid hydrolase
   Gamma glutamyl gamma beta Aminopropionate + H_2O → Beta-Alanine + L-Glutamate  (cytosol)
   Genes: WP_056138055.1

147. Gamma glutamyl putrescine synthase, EC 6.3.1.11
   ATP + L-Glutamate + Putrescine → ADP + Gamma-glutamyl-putrescine + H+ + Phosphate  (cytosol)
   Genes: WP_056138053.1

148. Gamma glutamyl putrescine oxidase
   Gamma-glutamyl-putrescine + H_2O + O_2 → Gamma-glutamyl-gamma-butyraldehyde + Hydrogen peroxide + Ammonium  (cytosol)

149. Gamma glutamyl spermidine synthase
   ATP + L-Glutamate + Spermidine → ADP + Gamma glutamyl spermidine + H+ + Phosphate  (cytosol)
   Genes: WP_056138053.1

150. Gamma glutamyl spermidine oxidase
   Gamma glutamyl spermidine + H_2O + O_2 → 1 3 Diaminopropane + Gamma-glutamyl-gamma-butyraldehyde + Hydrogen peroxide  (cytosol)

151. Leucine transaminase (irreversible), EC 2.6.1.42, 2.6.1.6, 2.6.1.67
   4-Methyl-2-oxopentanoate + L-Glutamate → 2-Oxoglutarate + L-Leucine  (cytosol)

152. L-serine dehydrogenase, EC 1.1.1.276
   NADP+ + L-Serine ⇌ 2-Aminomalonate semialdehyde + H+ + NADPH  (cytosol)
   Genes: WP_056138140.1 or WP_056139512.1

153. D-serine dehydrogenase
   NADP+ + D-Serine ⇌ 2-Aminomalonate semialdehyde + H+ + NADPH  (cytosol)
   Genes: WP_056139512.1

154. MCBTS3
   ATP + (R)-3-Hydroxybutanoate + 2 L-Lysine + 2 NADP+ + 3.5 O_2 + Octanoyl-CoA (n-C8:0CoA) + Salicylate + L-Serine → ADP + Carboxymycobactin T (R=8 carbon, final carbon is carboxyl group) + CO_2 + CoA + 5 H_2O + 2 H+ + 2 NADPH + Phosphate  (cytosol)
   Genes: WP_056140225.1 and WP_056146597.1

155. CMCBTFL
   Carboxymycobactin T (R=8 carbon, final carbon is carboxyl group) [cytosol] + Iron (III) [extracellular space] + H+ [cytosol] → Iron(III) chelated carboxymycobactin T (R=8 carbon, final carbon is carboxyl group) [cytosol]
   Genes: WP_056141362.1 and WP_229205001.1

156. CMCBTFU
   Iron(III) chelated carboxymycobactin T (R=8 carbon, final carbon is carboxyl group) → Carboxymycobactin T (R=8 carbon, final carbon is carboxyl group) + Iron (III) + H+  (cytosol)
   Genes: WP_056141362.1 and WP_229205001.1

157. Carboxymycobactin secretion  to periplasm
   Carboxymycobactin T (R=8 carbon, final carbon is carboxyl group) [cytosol] + H+ [periplasm] → Carboxymycobactin T (R=8 carbon, final carbon is carboxyl group) [periplasm] + H+ [cytosol]

158. Carboxymycobactin secretion  to extracellular
   Carboxymycobactin T (R=8 carbon, final carbon is carboxyl group) [periplasm] + H+ [periplasm] → Carboxymycobactin T (R=8 carbon, final carbon is carboxyl group) [extracellular space] + H+ [cytosol]

159. Aminopeptidase  Gly Gln
   L glycinylglutamine + H_2O → L-Glutamine + Glycine  (cytosol)
   Genes: WP_056139159.1 or WP_056141227.1

160. Aminopeptidase  Gly Glu
   L glycinylglutamate + H_2O → L-Glutamate + Glycine  (cytosol)
   Genes: WP_056139159.1 or WP_056141227.1

161. Aminopeptidase  Gly Met
   L Glycinylmethionine + H_2O → Glycine + L-Methionine  (cytosol)
   Genes: WP_056139159.1 or WP_056141227.1

162. Methionine oxidation 2 (spontaneous)
   Hydrogen peroxide + L-Methionine → H_2O + L-methionine-R-sulfoxide  (cytosol)
   Genes: none (spontaneous)

163. Aminopeptidase  Gly Ser
   L glycinylserine + H_2O → Glycine + L-Serine  (cytosol)
   Genes: WP_056139159.1 or WP_056141227.1

164. (L-seryl)adenylate synthase
   ATP + H+ + L-Serine ⇌ Diphosphate + L-seryl-AMP  (cytosol)
   Genes: WP_056144764.1

165. Enterochelin synthase
   3 (2,3-Dihydroxybenzoyl)adenylate + 3 L-seryl-AMP → 6 AMP + Enterochelin + 10 H+  (cytosol)

166. Glycosyl transferase
   Enterochelin + UDPglucose → Enterobactin monoglycosylated + H+ + UDP  (cytosol)
   Genes: WP_056138772.1

167. Glycosyl transferase
   Enterobactin monoglycosylated + UDPglucose → H+ + Salmochelin-S4 + UDP  (cytosol)
   Genes: WP_056138772.1

168. Salmochelin S4 transport via ABC system periplasm
   ATP [cytosol] + H_2O [cytosol] + Salmochelin-S4 [cytosol] → ADP [cytosol] + H+ [cytosol] + Phosphate [cytosol] + Salmochelin-S4 [periplasm]
   Genes: WP_056141362.1 or WP_229205001.1

169. Salmochelin S4 transport secretion periplasm
   H+ [periplasm] + Salmochelin-S4 [periplasm] → H+ [cytosol] + Salmochelin-S4 [extracellular space]

170. Enterochelin transport2 via ABC system periplasm
   ATP [cytosol] + Enterochelin [cytosol] + H_2O [cytosol] → ADP [cytosol] + Enterochelin [periplasm] + H+ [cytosol] + Phosphate [cytosol]
   Genes: WP_056141362.1 or WP_229205001.1

171. Enterochelin transport (secretion periplasm)
   Enterochelin [periplasm] + H+ [periplasm] → Enterochelin [extracellular space] + H+ [cytosol]
   Genes: WP_056138091.1

172. Enterochelin transport (secretion)
   Enterochelin [cytosol] + H+ [periplasm] → Enterochelin [periplasm] + H+ [cytosol]
   Genes: WP_056137373.1

173. L-serine deaminase, EC 4.3.1.15, 4.3.1.17, 4.3.1.19
   L-Serine → Ammonium + Pyruvate  (cytosol)
   Genes: WP_056141661.1 or WP_056145004.1

174. Putrescine Transaminase  pyruvate
   Putrescine + Pyruvate → 4-Aminobutanal + L-Alanine  (cytosol)
   Genes: WP_056138051.1

175. Serine racemase, EC 5.1.1.10, 5.1.1.18
   L-Serine ⇌ D-Serine  (cytosol)
   Genes: WP_056143944.1

176. D Amino acid dehydrogenase  ser D
   FAD + H_2O + D-Serine → FADH2 + Hydroxypyruvate + Ammonium  (cytosol)
   Genes: WP_056146178.1

177. Hydroxypyruvate reductase (NADH), EC 1.1.1.26, 1.1.1.29, 1.1.1.81
   H+ + Hydroxypyruvate + NADH → (R)-Glycerate + NAD+  (cytosol)
   Genes: WP_056138685.1 or WP_056138870.1 or WP_056142842.1 or WP_056143098.1 or WP_056146148.1 or WP_229205159.1

178. L-serine ammonia-lyase, EC 4.3.1.15, 4.3.1.17, 4.3.1.19
   L-Serine → H+ + Ammonia + Pyruvate  (cytosol)
   Genes: WP_056146877.1

179. Aminopeptidase  His Gly
   H_2O + L histidinylglycine → Glycine + L-Histidine  (cytosol)
   Genes: WP_056139159.1 or WP_056141227.1

180. Aminopeptidase  His His
   H_2O + L histidinylhistidine → 2 L-Histidine  (cytosol)
   Genes: WP_056139159.1 or WP_056141227.1

181. Aminopeptidase (pro-gly)
   H_2O + L-Prolinylglycine → Glycine + L-Proline  (cytosol)
   Genes: WP_056139159.1 or WP_056141227.1

182. L-arabinose transport via ABC system (periplasm), EC 3.6.3.17
   L-Arabinose [periplasm] + ATP [cytosol] + H_2O [cytosol] → ADP [cytosol] + L-Arabinose [cytosol] + H+ [cytosol] + Phosphate [cytosol]
   Genes: WP_056137582.1 or WP_056145537.1

183. L-arabinose transport via proton antiport (periplasm)
   L-Arabinose [cytosol] + H+ [periplasm] → L-Arabinose [periplasm] + H+ [cytosol]
   Genes: WP_056138362.1 or WP_056143756.1 or WP_200931134.1

184. Arsenite efflux via ATP hydrolysis (periplasm), EC 3.6.3.16
   Arsenite [cytosol] + ATP [cytosol] + H_2O [cytosol] → ADP [cytosol] + Arsenite [periplasm] + H+ [cytosol] + Phosphate [cytosol]
   Genes: WP_056146571.1

185. Arsenite transport via diffusion (extracellular to periplasm)
   Arsenite [extracellular space] ⇌ Arsenite [periplasm]

186. ATP amine hydrolysis (spontaneous), EC 3.5.4.17, 3.5.4.18
   ATP + H_2O + H+ → ITP + Ammonium  (cytosol)
   Genes: none (spontaneous)

187. Adentylate kinase (ITP)
   AMP + ITP ⇌ ADP + IDP  (cytosol)
   Genes: WP_056139010.1

188. ID6P
   D-Fructose 6-phosphate + ITP → D-Fructose 1,6-bisphosphate + H+ + IDP  (cytosol)
   Genes: WP_056138033.1

189. Nucleoside-triphosphatase (ITP), EC 3.6.1.5
   H_2O + ITP → H+ + IDP + Phosphate  (cytosol)
   Genes: WP_056139430.1

190. Bicarbonate transport via ABC system (periplasm)
   ATP [cytosol] + H_2O [cytosol] + Bicarbonate [periplasm] → ADP [cytosol] + H+ [cytosol] + Bicarbonate [cytosol] + Phosphate [cytosol]
   Genes: WP_056138073.1

Subsystem: G